A KEGG organism pathway
Organism: Macrococcus psychrotolerans (Prokaryotes > Bacteria > Bacilli > Macrococcus)
Derived from the reference map by orthology, which does not show that the pathway is active here.
Only part of this genome's gene assignments is listed here.

[Reaction sequence 1]
1. Acetyl-[acyl-carrier protein] + Malonyl-[acyl-carrier protein] => Acetoacetyl-[acp]. Acetyl-[acyl-carrier protein] + Malonyl-[acyl-carrier protein] <=> Acetoacetyl-[acp] + CO2 + Acyl-carrier protein (R04355, EC 2.3.1.179). Catalysed by 3-oxoacyl-[acyl-carrier-protein] synthase II: fabF (QA539_03365).
2. Acetoacetyl-[acp] => (3R)-3-Hydroxybutanoyl-[acyl-carrier protein]. (3R)-3-Hydroxybutanoyl-[acyl-carrier protein] + NADP+ <=> Acetoacetyl-[acp] + NADPH + H+ (R04533, EC 1.1.1.100). Catalysed by 3-oxoacyl-[acyl-carrier protein] reductase: QA539_02335, fabG (QA539_04525), QA539_04820.
3. (3R)-3-Hydroxybutanoyl-[acyl-carrier protein] => But-2-enoyl-[acyl-carrier protein]. (3R)-3-Hydroxybutanoyl-[acyl-carrier protein] <=> But-2-enoyl-[acyl-carrier protein] + H2O (R04428, EC 4.2.1.59). Catalysed by 3-hydroxyacyl-[acyl-carrier-protein] dehydratase: fabZ (QA539_09430).
4. But-2-enoyl-[acyl-carrier protein] => Butyryl-[acp]. Butyryl-[acp] + NAD+ <=> But-2-enoyl-[acyl-carrier protein] + NADH + H+ (R04429, EC 1.3.1.9). Catalysed by enoyl-[acyl-carrier protein] reductase I: fabI (QA539_03525). Alternatively: Butyryl-[acp] + NADP+ <=> But-2-enoyl-[acyl-carrier protein] + NADPH + H+ (R04430, EC 1.3.1.10). Catalysed by enoyl-[acyl-carrier protein] reductase I: fabI.
5. Butyryl-[acp] + Malonyl-[acyl-carrier protein] => 3-Oxohexanoyl-[acp]. Butyryl-[acp] + Malonyl-[acyl-carrier protein] <=> 3-Oxohexanoyl-[acp] + CO2 + Acyl-carrier protein (R04952, EC 2.3.1.179). Catalysed by 3-oxoacyl-[acyl-carrier-protein] synthase II: fabF.
6. 3-Oxohexanoyl-[acp] => (3R)-3-Hydroxyhexanoyl-[acyl-carrier protein]. (3R)-3-Hydroxyhexanoyl-[acyl-carrier protein] + NADP+ <=> 3-Oxohexanoyl-[acp] + NADPH + H+ (R04953, EC 1.1.1.100). Catalysed by 3-oxoacyl-[acyl-carrier protein] reductase: QA539_02335, fabG, QA539_04820.
7. (3R)-3-Hydroxyhexanoyl-[acyl-carrier protein] => trans-Hex-2-enoyl-[acp]. (3R)-3-Hydroxyhexanoyl-[acyl-carrier protein] <=> trans-Hex-2-enoyl-[acp] + H2O (R04954, EC 4.2.1.59). Catalysed by 3-hydroxyacyl-[acyl-carrier-protein] dehydratase: fabZ.
8. trans-Hex-2-enoyl-[acp] => Hexanoyl-[acp]. Hexanoyl-[acp] + NAD+ <=> trans-Hex-2-enoyl-[acp] + NADH + H+ (R04955, EC 1.3.1.9). Catalysed by enoyl-[acyl-carrier protein] reductase I: fabI. Alternatively: Hexanoyl-[acp] + NADP+ <=> trans-Hex-2-enoyl-[acp] + NADPH + H+ (R04956, EC 1.3.1.10). Catalysed by enoyl-[acyl-carrier protein] reductase I: fabI.
9. Hexanoyl-[acp] + Malonyl-[acyl-carrier protein] => 3-Oxooctanoyl-[acp]. Hexanoyl-[acp] + Malonyl-[acyl-carrier protein] <=> 3-Oxooctanoyl-[acp] + CO2 + Acyl-carrier protein (R04957, EC 2.3.1.179). Catalysed by 3-oxoacyl-[acyl-carrier-protein] synthase II: fabF.
10. 3-Oxooctanoyl-[acp] => (3R)-3-Hydroxyoctanoyl-[acyl-carrier protein]. (3R)-3-Hydroxyoctanoyl-[acyl-carrier protein] + NADP+ <=> 3-Oxooctanoyl-[acp] + NADPH + H+ (R04536, EC 1.1.1.100). Catalysed by 3-oxoacyl-[acyl-carrier protein] reductase: QA539_02335, fabG, QA539_04820.
11. (3R)-3-Hydroxyoctanoyl-[acyl-carrier protein] => trans-Oct-2-enoyl-[acp]. (3R)-3-Hydroxyoctanoyl-[acyl-carrier protein] <=> trans-Oct-2-enoyl-[acp] + H2O (R04537, EC 4.2.1.59). Catalysed by 3-hydroxyacyl-[acyl-carrier-protein] dehydratase: fabZ.
12. trans-Oct-2-enoyl-[acp] => Octanoyl-[acp]. Octanoyl-[acp] + NAD+ <=> trans-Oct-2-enoyl-[acp] + NADH + H+ (R04958, EC 1.3.1.9). Catalysed by enoyl-[acyl-carrier protein] reductase I: fabI. Alternatively: Octanoyl-[acp] + NADP+ <=> trans-Oct-2-enoyl-[acp] + NADPH + H+ (R04959, EC 1.3.1.10). Catalysed by enoyl-[acyl-carrier protein] reductase I: fabI.
13. Octanoyl-[acp] + Malonyl-[acyl-carrier protein] => 3-Oxodecanoyl-[acp]. Octanoyl-[acp] + Malonyl-[acyl-carrier protein] <=> 3-Oxodecanoyl-[acp] + CO2 + Acyl-carrier protein (R04960, EC 2.3.1.179). Catalysed by 3-oxoacyl-[acyl-carrier-protein] synthase II: fabF.
14. 3-Oxodecanoyl-[acp] => (3R)-3-Hydroxydecanoyl-[acyl-carrier protein]. (3R)-3-Hydroxydecanoyl-[acyl-carrier protein] + NADP+ <=> 3-Oxodecanoyl-[acp] + NADPH (R04534, EC 1.1.1.100). Catalysed by 3-oxoacyl-[acyl-carrier protein] reductase: QA539_02335, fabG, QA539_04820.
15. (3R)-3-Hydroxydecanoyl-[acyl-carrier protein] => trans-Dec-2-enoyl-[acp]. (3R)-3-Hydroxydecanoyl-[acyl-carrier protein] <=> trans-Dec-2-enoyl-[acp] + H2O (R04535, EC 4.2.1.59). Catalysed by 3-hydroxyacyl-[acyl-carrier-protein] dehydratase: fabZ.
16. trans-Dec-2-enoyl-[acp] => Decanoyl-[acp]. Decanoyl-[acp] + NAD+ <=> trans-Dec-2-enoyl-[acp] + NADH + H+ (R04961, EC 1.3.1.9). Catalysed by enoyl-[acyl-carrier protein] reductase I: fabI. Alternatively: Decanoyl-[acp] + NADP+ <=> trans-Dec-2-enoyl-[acp] + NADPH + H+ (R04962, EC 1.3.1.10). Catalysed by enoyl-[acyl-carrier protein] reductase I: fabI.
17. Decanoyl-[acp] + Malonyl-[acyl-carrier protein] => 3-Oxododecanoyl-[acp]. Decanoyl-[acp] + Malonyl-[acyl-carrier protein] <=> 3-Oxododecanoyl-[acp] + CO2 + Acyl-carrier protein (R04963, EC 2.3.1.179). Catalysed by 3-oxoacyl-[acyl-carrier-protein] synthase II: fabF.
18. 3-Oxododecanoyl-[acp] => (3R)-3-Hydroxydodecanoyl-[acyl-carrier protein]. (3R)-3-Hydroxydodecanoyl-[acyl-carrier protein] + NADP+ <=> 3-Oxododecanoyl-[acp] + NADPH + H+ (R04964, EC 1.1.1.100). Catalysed by 3-oxoacyl-[acyl-carrier protein] reductase: QA539_02335, fabG, QA539_04820.
19. (3R)-3-Hydroxydodecanoyl-[acyl-carrier protein] => trans-Dodec-2-enoyl-[acp]. (3R)-3-Hydroxydodecanoyl-[acyl-carrier protein] <=> trans-Dodec-2-enoyl-[acp] + H2O (R04965, EC 4.2.1.59). Catalysed by 3-hydroxyacyl-[acyl-carrier-protein] dehydratase: fabZ.
20. trans-Dodec-2-enoyl-[acp] => Dodecanoyl-[acyl-carrier protein]. Dodecanoyl-[acyl-carrier protein] + NAD+ <=> trans-Dodec-2-enoyl-[acp] + NADH + H+ (R04724, EC 1.3.1.9). Catalysed by enoyl-[acyl-carrier protein] reductase I: fabI. Alternatively: Dodecanoyl-[acyl-carrier protein] + NADP+ <=> trans-Dodec-2-enoyl-[acp] + NADPH + H+ (R04725, EC 1.3.1.10). Catalysed by enoyl-[acyl-carrier protein] reductase I: fabI.
21. Dodecanoyl-[acyl-carrier protein] + Malonyl-[acyl-carrier protein] => 3-Oxotetradecanoyl-[acp]. Dodecanoyl-[acyl-carrier protein] + Malonyl-[acyl-carrier protein] <=> 3-Oxotetradecanoyl-[acp] + CO2 + Acyl-carrier protein (R04726, EC 2.3.1.179). Catalysed by 3-oxoacyl-[acyl-carrier-protein] synthase II: fabF.
22. 3-Oxotetradecanoyl-[acp] => (3R)-3-Hydroxytetradecanoyl-[acyl-carrier protein]. (3R)-3-Hydroxytetradecanoyl-[acyl-carrier protein] + NADP+ <=> 3-Oxotetradecanoyl-[acp] + NADPH + H+ (R04566, EC 1.1.1.100). Catalysed by 3-oxoacyl-[acyl-carrier protein] reductase: QA539_02335, fabG, QA539_04820.
23. (3R)-3-Hydroxytetradecanoyl-[acyl-carrier protein] => trans-Tetradec-2-enoyl-[acp]. (3R)-3-Hydroxytetradecanoyl-[acyl-carrier protein] <=> trans-Tetradec-2-enoyl-[acp] + H2O (R04568, EC 4.2.1.59). Catalysed by 3-hydroxyacyl-[acyl-carrier-protein] dehydratase: fabZ.
24. trans-Tetradec-2-enoyl-[acp] => Tetradecanoyl-[acp]. Tetradecanoyl-[acp] + NAD+ <=> trans-Tetradec-2-enoyl-[acp] + NADH + H+ (R04966, EC 1.3.1.9). Catalysed by enoyl-[acyl-carrier protein] reductase I: fabI. Alternatively: Tetradecanoyl-[acp] + NADP+ <=> trans-Tetradec-2-enoyl-[acp] + NADPH + H+ (R04967, EC 1.3.1.10). Catalysed by enoyl-[acyl-carrier protein] reductase I: fabI.
25. Tetradecanoyl-[acp] + Malonyl-[acyl-carrier protein] => 3-Oxohexadecanoyl-[acp]. Tetradecanoyl-[acp] + Malonyl-[acyl-carrier protein] <=> 3-Oxohexadecanoyl-[acp] + CO2 + Acyl-carrier protein (R04968, EC 2.3.1.179). Catalysed by 3-oxoacyl-[acyl-carrier-protein] synthase II: fabF.
26. 3-Oxohexadecanoyl-[acp] => (3R)-3-Hydroxypalmitoyl-[acyl-carrier protein]. (3R)-3-Hydroxypalmitoyl-[acyl-carrier protein] + NADP+ <=> 3-Oxohexadecanoyl-[acp] + NADPH + H+ (R04543, EC 1.1.1.100). Catalysed by 3-oxoacyl-[acyl-carrier protein] reductase: QA539_02335, fabG, QA539_04820.
27. (3R)-3-Hydroxypalmitoyl-[acyl-carrier protein] => trans-Hexadec-2-enoyl-[acp]. (3R)-3-Hydroxypalmitoyl-[acyl-carrier protein] <=> trans-Hexadec-2-enoyl-[acp] + H2O (R04544, EC 4.2.1.59). Catalysed by 3-hydroxyacyl-[acyl-carrier-protein] dehydratase: fabZ.
28. trans-Hexadec-2-enoyl-[acp] => Hexadecanoyl-[acp]. Hexadecanoyl-[acp] + NAD+ <=> trans-Hexadec-2-enoyl-[acp] + NADH + H+ (R04969, EC 1.3.1.9). Catalysed by enoyl-[acyl-carrier protein] reductase I: fabI. Alternatively: Hexadecanoyl-[acp] + NADP+ <=> trans-Hexadec-2-enoyl-[acp] + NADPH + H+ (R04970, EC 1.3.1.10). Catalysed by enoyl-[acyl-carrier protein] reductase I: fabI.

[Reaction sequence 2 (genes listed for only part of it)]
1. Acetyl-CoA => Malonyl-CoA. ATP + Acetyl-CoA + HCO3- <=> ADP + Orthophosphate + Malonyl-CoA (R00742, EC 6.4.1.2). Catalysed by acetyl-CoA carboxylase, biotin carboxylase subunit: accC (QA539_06070), accC (QA539_07900); acetyl-CoA carboxylase carboxyl transferase subunit alpha: accA (QA539_07150); acetyl-CoA carboxylase carboxyl transferase subunit beta: accD (QA539_07155).
2. Malonyl-CoA => Malonyl-[acyl-carrier protein]. Malonyl-CoA + Acyl-carrier protein <=> CoA + Malonyl-[acyl-carrier protein] (R01626, EC 2.3.1.39). Catalysed by [acyl-carrier-protein] S-malonyltransferase: fabD (QA539_04520).
3. From the substrate of step 1: Acetyl-CoA => Acetyl-[acyl-carrier protein]. Reaction R01624.
4. Acetyl-[acyl-carrier protein] + Malonyl-[acyl-carrier protein] => Acetoacetyl-[acp]. Reaction R04355 (fabF), as in step 1 of reaction sequence 1.
Alternative to steps 3-4: Acetyl-CoA + Malonyl-[acyl-carrier protein] => Acetoacetyl-[acp]. Acetyl-CoA + Malonyl-[acyl-carrier protein] <=> Acetoacetyl-[acp] + CoA + CO2 (R10707, EC 2.3.1.180). Catalysed by 3-oxoacyl-[acyl-carrier-protein] synthase III: QA539_03360.

[Further reactions]
Hexadecanoyl-[acp] => 3-Oxostearoyl-[acp]. Hexadecanoyl-[acp] + Malonyl-[acyl-carrier protein] <=> 3-Oxostearoyl-[acp] + Acyl-carrier protein + CO2 (R07762, EC 2.3.1.179). Catalysed by 3-oxoacyl-[acyl-carrier-protein] synthase II: fabF.
3-Oxostearoyl-[acp] => (3R)-3-Hydroxyoctadecanoyl-[acyl-carrier protein]. 3-Oxostearoyl-[acp] + NADPH + H+ <=> (3R)-3-Hydroxyoctadecanoyl-[acyl-carrier protein] + NADP+ (R07763, EC 1.1.1.100). Catalysed by 3-oxoacyl-[acyl-carrier protein] reductase: QA539_02335, fabG, QA539_04820.
(3R)-3-Hydroxyoctadecanoyl-[acyl-carrier protein] => (2E)-Octadecenoyl-[acp]. (3R)-3-Hydroxyoctadecanoyl-[acyl-carrier protein] <=> (2E)-Octadecenoyl-[acp] + H2O (R07764, EC 2.3.1.-, 4.2.1.-). Catalysed by 3-hydroxyacyl-[acyl-carrier-protein] dehydratase: fabZ.
(2E)-Octadecenoyl-[acp] => Octadecanoyl-[acyl-carrier protein]. (2E)-Octadecenoyl-[acp] + NADH + H+ <=> Octadecanoyl-[acyl-carrier protein] + NAD+ (R07765, EC 1.3.1.9). Catalysed by enoyl-[acyl-carrier protein] reductase I: fabI.

This pathway is Fatty acid metabolism - Macrococcus psychrotolerans.
KEGG pathway mpsh01212
Class: Pathway map

[Modules complete in this genome]
Fatty acid biosynthesis, elongation (M00083)
